Organism: Escherichia coli (strain B / REL606)
Category: Metabolite Pathway / Metabolic
Propagated by homology from SMP0653541

## Description
The metabolism of 1-Acyl-sn-glycero-3-phosphoethanolamine compounds represents a tightly coordinated sequence of biosynthetic and degradative processes that connect lipid metabolism with central carbon pathways such as glycolysis. The pathway typically begins with the formation of glycerol 3-phosphate, generated through the NADPH-dependent reduction of dihydroxyacetone phosphate (DHAP) by glycerol-3-phosphate dehydrogenase, linking the lipid pathway to glycolytic intermediates. This glycerol 3-phosphate then serves as a foundational scaffold for phospholipid biosynthesis. In the first acylation step, glycerol-3-phosphate acyltransferase transfers an acyl group from a corresponding acyl-CoA (such as lauroyl-, myristoyl-, or palmitoyl-CoA) to the sn-1 position, producing a lysophosphatidic acid (LysoPA) species. A second acyl chain, typically unsaturated, is added at the sn-2 position by 1-acylglycerol-3-phosphate O-acyltransferase, forming a fully acylated phosphatidic acid (PA). This PA is then activated by CDP-diglyceride synthetase using cytidine triphosphate (CTP) to yield CDP-diacylglycerol (CDP-DG), a key intermediate in the biosynthesis of phospholipids. Through the action of phosphatidylserine synthase, L-serine is incorporated to form phosphatidylserine (PS), which is subsequently decarboxylated by phosphatidylserine decarboxylase to produce phosphatidylethanolamine (PE). This PE can then undergo N-acylation of its ethanolamine headgroup, catalyzed by phospholipase A1, which transfers an additional acyl group (often saturated) from an acyl-CoA to form 1-Acyl-sn-glycero-3-phosphoethanolamine (N-acyl-PE). At this point, the N-acyl-PE molecule may function as a membrane-associated signaling or structural lipid. However, it can also be routed back into central metabolism. Glycerophosphoryl diester phosphodiesterase hydrolyzes the compound to yield 1-acyl-sn-glycerol 3-phosphate, ethanolamine, and a proton. The liberated ethanolamine is further catabolized by ethanolamine ammonia-lyase, which converts it into acetaldehyde and ammonia. Acetaldehyde is then oxidized by acetaldehyde dehydrogenase in the presence of NAD⁺ and Coenzyme A to form acetyl-CoA, a core metabolic intermediate that feeds directly into the TCA cycle or glycolysis via the acetyl-CoA.

Pathway: 2-Acyl-sn-glycero-3-phosphoglycerol (N-C18:0) metabolism (SMP0677309)